Vitamin B6 metabolism in Streptomyces albus J1074
Subsystem of KEGG-1 (Salb-GEM), a genome-scale metabolic model of Streptomyces albus J1074. It holds 11 reactions and 16 genes.

reaction | equation | compartment | EC | gene rule | PMID
Pyridoxamine-5'-phosphate:oxygen oxidoreductase (deaminating) | H2O + Oxygen + Pyridoxamine phosphate ⇌ Ammonia + Pyridoxal phosphate + Hydrogen peroxide | system | 1.4.3.5 | WP_003950082.1 | -
Pyridoxine 5-phosphate:oxygen oxidoreductase | Oxygen + Pyridoxine phosphate ⇌ Pyridoxal phosphate + Hydrogen peroxide | system | 1.4.3.5 | WP_003950082.1 | -
Pyridoxine:NADP+ 4-oxidoreductase | NADP+ + Pyridoxine ⇌ NADPH + H+ + Pyridoxal | system | 1.1.1.65 | WP_037630431.1 or WP_015507063.1 or WP_015507369.1 or WP_003951424.1 or WP_015507836.1 or WP_003947229.1 or WP_003949557.1 or WP_003948102.1 | -
Pyridoxamine:oxygen oxidoreductase (deaminating) | H2O + Oxygen + Pyridoxamine ⇌ Ammonia + Hydrogen peroxide + Pyridoxal | system | 1.4.3.5 | WP_003950082.1 | -
pyridoxine:oxygen oxidoreductase (deaminating) | Oxygen + Pyridoxine ⇌ Hydrogen peroxide + Pyridoxal | system | 1.1.3.12, 1.4.3.5 | WP_003950082.1 | -
pyridoxamine:pyruvate aminotransferase | Pyruvate + Pyridoxamine ⇌ L-Alanine + Pyridoxal | system | 2.6.1.30 | WP_003947419.1 | -
D-erythrose 4-phosphate:NAD+ oxidoreductase | H2O + NAD+ + D-Erythrose 4-phosphate ⇌ NADH + H+ + 4-Phospho-D-erythronate | system | 1.2.1.72 | WP_003948601.1 | -
O-Phospho-4-hydroxy-L-threonine:2-oxoglutarate aminotransferase | 2-Oxoglutarate + O-Phospho-4-hydroxy-L-threonine ⇌ L-Glutamate + 2-Oxo-3-hydroxy-4-phosphobutanoate | system | 2.6.1.52 | WP_003950056.1 | -
O-Phospho-4-hydroxy-L-threonine phospho-lyase (adding water) | H2O + O-Phospho-4-hydroxy-L-threonine → Orthophosphate + 4-Hydroxy-L-threonine | system | 4.2.3.1 | WP_003950863.1 or WP_030770559.1 | -
D-ribulose 5-phosphate,D-glyceraldehyde 3-phosphate pyridoxal 5'-phosphate-lyase | L-Glutamine + D-Glyceraldehyde 3-phosphate + D-Ribulose 5-phosphate → 3 H2O + Orthophosphate + Pyridoxal phosphate + L-Glutamate | system | 4.3.3.6 | WP_003947064.1 or WP_003947063.1 | -
rxn05116 | 2-Amino-3-oxo-4-phosphonooxybutyrate ⇌ CO2 + 3-Amino-2-oxopropyl phosphate | system | 1.1.1.262 | - | -